Path2Models BMID000000141250: Benzoate degradation
Organism: Mycobacterium sp. (strain JLS)
23 reactions and 123 genes.
The model assigns no subsystems; reactions are grouped by the KEGG pathway of their KEGG reaction, so a group may be only a fragment of its pathway. Arrows are two-way because the pipeline did not curate directions.

- H2O + crotonoyl-CoA(4-) <=> (S)-3-hydroxybutanoyl-CoA(4-) in the intracellular. (S)-3-Hydroxybutanoyl-CoA hydro-lyase (EC 4.2.1.-, 4.2.1.116, 4.2.1.17, 4.2.1.55), encoded by Mjls_0606 or Mjls_0918 or Mjls_1004 or Mjls_1006 or Mjls_1752 or Mjls_1839 or Mjls_2071 or Mjls_2482 or Mjls_3628 or Mjls_4150 or Mjls_4299 or Mjls_4386 or Mjls_4387 or Mjls_4689 or Mjls_4812 or Mjls_4875 or Mjls_4990 or Mjls_5010 or Mjls_5068 or Mjls_5367 or MetaCyc_GHV3_170_MONOMER or MetaCyc_GHV3_337_MONOMER or MetaCyc_GHV3_1754_MONOMER or MetaCyc_GHV3_1755_MONOMER or MetaCyc_GHV3_1758_MONOMER or MetaCyc_GHV3_1888_MONOMER or MetaCyc_GHV3_2708_MONOMER or MetaCyc_GHV3_2804_MONOMER or MetaCyc_GHV3_3240_MONOMER or MetaCyc_GHV3_3570_MONOMER or MetaCyc_GHV3_3805_MONOMER or MetaCyc_GHV3_4109_MONOMER or MetaCyc_GHV3_4185_MONOMER or MetaCyc_GHV3_4192_MONOMER or MetaCyc_GHV3_4344_MONOMER or MetaCyc_GHV3_4819_MONOMER.
- H(+) + acetoacetyl-CoA(4-) + NADPH <=> (S)-3-hydroxybutanoyl-CoA(4-) + NADP(+) in the intracellular. (S)-3-Hydroxybutanoyl-CoA:NADP+ oxidoreductase (EC 1.1.1.157, 1.1.1.35), encoded by Mjls_0630 or Mjls_4875.
- H(+) + benzoate + dioxygen + NADPH <=> (1R,6S)-1,6-dihydroxycyclohexa-2,4-diene-1-carboxylate + NADP(+) in the intracellular. R05622 (EC 1.14.12.10), encoded by Mjls_1405 or Mjls_1406 or Mjls_1407.
- H(+) + NADH(2-) + benzoate + dioxygen <=> (1R,6S)-1,6-dihydroxycyclohexa-2,4-diene-1-carboxylate + NAD(+) in the intracellular. R05621 (EC 1.14.12.10), encoded by Mjls_1405 or Mjls_1406 or Mjls_1407.
- H(+) + NADH(2-) + benzene + dioxygen <=> cis-1,2-dihydrobenzene-1,2-diol + NAD(+) in the intracellular. benzene,NADH:oxygene 1,2-oxidoreductase (EC 1.14.12.3), encoded by Mjls_3230.
- H(+) + NADH(2-) + 2-ketocyclohexane-1-carboxyl-CoA <=> 2-hydroxy-cyclohexane-1-carboxyl-CoA + NAD(+) in the intracellular. R05582 (EC 1.1.1.-), encoded by Mjls_3724.
- 2-Hydroxymuconate semialdehyde + H2O + NAD(+) <=> H(+) + NADH(2-) + (3E)-2-oxohex-3-enedioate in the intracellular. 2-Hydroxymuconate semialdehyde:NAD+ 6-oxidoreductase (EC 1.2.1.-, 1.2.1.32, 1.2.1.85), encoded by Mjls_4206 or MetaCyc_GHV3_4241_MONOMER.
- H(+) + (3E)-2-oxohex-3-enedioate <=> CO(2) + 2-Hydroxy-2,4-pentadienoate in the intracellular. 4-Oxalocrotonate carboxy-lyase (EC 4.1.1.77), encoded by Mjls_4208 or Mjls_4209 or Mjls_5044 or MetaCyc_GHV3_4101_MONOMER or MetaCyc_GHV3_4243_MONOMER or MetaCyc_GHV3_4244_MONOMER or MetaCyc_GHV3_5088_MONOMER.
- H(+) + 2-(carboxylatomethyl)-5-oxo-2,5-dihydro-2-furoate(2-) <=> CO(2) + 5-oxo-4,5-dihydro-2-furylacetate in the intracellular. 4-Carboxymuconolactone carboxy-lyase (EC 4.1.1.44), encoded by Mjls_0322 or Mjls_1679 or Mjls_4958 or Mjls_5179 or MetaCyc_GHV3_325_MONOMER or MetaCyc_GHV3_630_MONOMER or MetaCyc_GHV3_1687_MONOMER or MetaCyc_GHV3_2799_MONOMER or MetaCyc_GHV3_3258_MONOMER or MetaCyc_GHV3_3750_MONOMER or MetaCyc_GHV3_3788_MONOMER or MetaCyc_GHV3_5001_MONOMER or MetaCyc_GHV3_5223_MONOMER.
- H2O + 5-oxo-4,5-dihydro-2-furylacetate <=> H(+) + 3-oxoadipate in the intracellular. 4-carboxymethylbut-3-en-4-olide enol-lactonohydrolase (EC 3.1.1.24), encoded by Mjls_1401 or Mjls_1679 or MetaCyc_GHV3_1407_MONOMER.
- 3-oxoadipate + succinyl-CoA(5-) <=> 3-oxoadipyl-CoA(5-) + succinate(2-) in the intracellular. Succinyl-CoA:3-oxoadipate CoA-transferase (EC 2.8.3.6), encoded by Mjls_1680 or Mjls_1681.
- CoA + 3-oxoadipyl-CoA(5-) <=> acetyl-CoA(4-) + succinyl-CoA(5-) in the intracellular. Succinyl-CoA:acetyl-CoA C-acyltransferase (EC 2.3.1.-, 2.3.1.16, 2.3.1.174), encoded by Mjls_2356 or Mjls_3753 or Mjls_4310.
- CoA + acetoacetyl-CoA(4-) <=> 2 acetyl-CoA(4-) in the intracellular. Acetyl-CoA:acetyl-CoA C-acetyltransferase (EC 2.3.1.16, 2.3.1.9), encoded by Mjls_0231 or Mjls_1739 or Mjls_1750 or Mjls_2819 or Mjls_3119 or Mjls_3235 or Mjls_3800 or Mjls_3850 or Mjls_4110 or Mjls_4383 or Mjls_4705 or Mjls_4876 or Mjls_5018 or Mjls_5063 or Mjls_5075.
- H(+) + NADH(2-) + acetyl-CoA(4-) <=> CoA + acetaldehyde + NAD(+) in the intracellular. acetaldehyde:NAD+ oxidoreductase (CoA-acetylating) (EC 1.2.1.10), encoded by Mjls_4223 or Mjls_5043 or MetaCyc_GHV3_83_MONOMER or MetaCyc_GHV3_189_MONOMER or MetaCyc_GHV3_210_MONOMER or MetaCyc_GHV3_608_MONOMER or MetaCyc_GHV3_1644_MONOMER or MetaCyc_GHV3_1772_MONOMER or MetaCyc_GHV3_1774_MONOMER or MetaCyc_GHV3_2000_MONOMER or MetaCyc_GHV3_2594_MONOMER or MetaCyc_GHV3_3719_MONOMER or MetaCyc_GHV3_3761_MONOMER or MetaCyc_GHV3_4179_MONOMER or MetaCyc_GHV3_4241_MONOMER or MetaCyc_GHV3_4246_MONOMER or MetaCyc_GHV3_4815_MONOMER or MetaCyc_GHV3_5004_MONOMER or MetaCyc_GHV3_5213_MONOMER or MetaCyc_GHV3_4258_MONOMER or MetaCyc_GHV3_5087_MONOMER.
- pyruvate + acetaldehyde <=> 4-hydroxy-2-oxopentanoate in the intracellular. 4-hydroxy-2-oxopentanoate pyruvate-lyase (acetaldehyde-forming) (EC 4.1.3.39), encoded by Mjls_4224 or Mjls_5042 or MetaCyc_GHV3_4259_MONOMER or MetaCyc_GHV3_5086_MONOMER.
- H(+) + maleylacetate + NADPH <=> NADP(+) + 3-oxoadipate in the intracellular. 3-oxoadipate:NADP+ oxidoreductase (EC 1.3.1.32), no gene assigned.
- 5-oxo-2,5-dihydro-2-furylacetate <=> 5-oxo-4,5-dihydro-2-furylacetate in the intracellular. 5-oxo-2,5-dihydrofuran-2-acetate delta3-delat2-isomerase (EC 5.3.3.4), encoded by Mjls_1411 or MetaCyc_GHV3_1417_MONOMER.
- (3E)-2-oxohex-3-enedioate <=> (3E)-2-oxohex-3-enedioate in the intracellular. R03966 (EC 5.3.2.-, 5.3.2.6), encoded by MetaCyc_GHV3_4242_MONOMER.
- 2 H(+) + 3-carboxy-cis,cis-muconate(3-) <=> 3,4-dihydroxybenzoate + dioxygen in the intracellular. Protocatechuate:oxygen 3,4-oxidoreductase (decyclizing) (EC 1.13.11.3), encoded by Mjls_1676 or Mjls_1677 or MetaCyc_GHV3_1684_MONOMER or MetaCyc_GHV3_1685_MONOMER.
- 2 H(+) + cis,cis-muconate <=> catechol + dioxygen in the intracellular. Catechol:oxygen 1,2-oxidoreductase(decyclizing) (EC 1.13.11.1), encoded by Mjls_1410 or MetaCyc_GHV3_1416_MONOMER.
- H(+) + 3-Carboxy-2-hydroxymuconate semialdehyde <=> dioxygen + 2,3-dihydroxybenzoate in the intracellular. 2,3-Dihydroxybenzoate:oxygen 3,4-oxidoreductase (decyclizing) (EC 1.13.11.14), encoded by Mjls_4210.
- H(+) + 3-carboxy-cis,cis-muconate(3-) <=> 2-(carboxylatomethyl)-5-oxo-2,5-dihydro-2-furoate(2-) in the intracellular. 2-Carboxy-2,5-dihydro-5-oxofuran-2-acetate lyase (decyclizing) (EC 5.5.1.2), encoded by Mjls_1678 or MetaCyc_GHV3_1686_MONOMER.
- H(+) + cis,cis-muconate <=> 5-oxo-2,5-dihydro-2-furylacetate in the intracellular. 2,5-Dihydro-5-oxofuran-2-acetate lyase (decyclizing) (EC 5.5.1.1), encoded by MetaCyc_GHV3_1415_MONOMER.